Histidine metabolism in Homo sapiens
Subsystem of blankName (saracardoso/Metabolic_Models), a genome-scale metabolic model of Homo sapiens. It holds 15 reactions and 45 genes.

reaction | equation | compartment | EC | gene rule | PMID
MAR04658 | 5-formiminotetrahydrofolate + glutamate => H+ + N-formimino-L-glutamate + THF | cytosol | 2.1.2.5 | FTCD | 10773664, 13672973, 14697341, 15272307, 7050870, 9677387 Closed in the default model.
MAR04606: Formation of homocarnosine | 4-aminobutyrate + ATP + histidine => AMP + H+ + homocarnosine + PPi | cytosol | 6.3.2.11 | CARNS1 | 448355, 487087 Closed in the default model.
MAR04607: Hydrolysis of homocarnosine | H2O + homocarnosine => 4-aminobutyrate + histidine | cytosol | 3.4.13.18, 3.4.13.20 | CNDP2 or CNDP1 | 2334521, 4026801
MAR04428 | H+ + histidine => CO2 + histamine | cytosol | 4.1.1.22, 4.1.1.28 | DDC or HDC | 11513473, 6778871 Closed in the default model.
MAR04429 | histamine + SAM => H+ + N-methylhistamine + SAH | cytosol | 2.1.1.8 | HNMT | -
MAR04430 | H2O + N-methylhistamine + O2 => H+ + H2O2 + methylimidazole-acetaldehyde + NH3 | cytosol | 1.4.3.4 | AOC1 or MAOB or AOC3 or AOC2 or MAOA | -
MAR04431 | H2O + methylimidazole-acetaldehyde + NAD+ => 2 H+ + methylimidazoleacetic acid + NADH | cytosol | 1.2.1.5 | ALDH3B1 or ALDH3A1 or ALDH3B2 or ALDH1A3 | -
MAR08783 | H2O + histamine + O2 => H+ + H2O2 + imidazole-4-acetaldehyde + NH3 | cytosol | 1.4.3.6, 1.4.3.21, 1.4.3.22 | AOC1 or AOC3 or AOC2 | -
MAR08784 | H2O + imidazole-4-acetaldehyde + NAD+ => 2 H+ + imidazole-4-acetate + NADH | cytosol | 1.2.1.3 | ALDH3A2 or ALDH2 or ALDH1B1 or ALDH9A1 or ALDH7A1 | -
MAR04437 | histidine => H+ + NH3 + urocanate | cytosol | 4.3.1.3 | HAL | 9432011
MAR04712 | H2O + urocanate => 4-imidazolone-5-propanoate | cytosol | 4.2.1.49 | UROC1 | 14702039 Closed in the default model.
MAR04660 | 4-imidazolone-5-propanoate + H2O => H+ + N-formimino-L-glutamate | cytosol | 3.5.2.7 | AMDHD1 | 13739526, 13914653 Closed in the default model.
MAR09939: Formation of Methyl-Histidine | histidine + SAM <=> H+ + SAH + 3-Methylhistidine | cytosol | 2.1.1.- | - | 21962087
MAR05338 | acetyl-CoA + S-[2-carboxy-1-(1H-imidazol-4-yl)ethyl]-L-cysteine => CoA + H+ + N-acetyl-S-[2-carboxy-1-(1H-imidazol-4-yl)ethyl]-L-cysteine | cytosol | 2.3.1.199 | ELOVL5 or ELOVL1 or ELOVL4 or ELOVL3 or ELOVL7 or ELOVL6 or ELOVL2 | 8898873, 11669511 Closed in the default model.
MAR05339 | H2O + N-acetyl-S-[2-carboxy-1-(1H-imidazol-4-yl)ethyl]-L-cysteine => acetate + S-[2-carboxy-1-(1H-imidazol-4-yl)ethyl]-L-cysteine | cytosol | 3.5.1.- | SIRT2 or SIRT6 or ACER3 or SIRT1 or SIRT5 or OARD1 or ACY3 or MACROD1 or NAAA or SIRT3 or NTAQ1 or NTAN1 or MACROD2 or SIRT7 | 11669511, 8898873 Closed in the default model.

Genes: CARNS1, CNDP2, CNDP1, DDC, HDC, HNMT, AOC1, MAOB, AOC3, AOC2, MAOA, ALDH3B1, ALDH3A1, ALDH3B2, ALDH1A3, HAL, FTCD, AMDHD1, UROC1, ELOVL5, ELOVL1, ELOVL4, ELOVL3, ELOVL7, ELOVL6, ELOVL2, SIRT2, SIRT6, ACER3, SIRT1, SIRT5, OARD1, ACY3, MACROD1, NAAA, SIRT3, NTAQ1, NTAN1, MACROD2, SIRT7, ALDH3A2, ALDH2, ALDH1B1, ALDH9A1, ALDH7A1